Pathway: Microbial metabolism in diverse environments - Thermoanaerobacter kivui
KEGG pathway tki01120
Organism: Thermoanaerobacter kivui (Prokaryotes > Bacteria > Clostridia > Thermoanaerobacter)
Genes are placed on KEGG's reference pathway by orthology. The organism may not use every step.
Class: Pathway map

[Reductive acetyl-CoA pathway (Wood-Ljungdahl pathway) (module M00377, complete in this genome)]
1. CO2 <=> CO. CO + H2O + 2 Oxidized ferredoxin <=> CO2 + 2 Reduced ferredoxin + 2 H+ (R07157, EC 1.2.7.4). Catalysed by anaerobic carbon-monoxide dehydrogenase iron sulfur subunit: cooF (TKV_c20110); anaerobic carbon-monoxide dehydrogenase catalytic subunit: cooS (TKV_c08080), acsA (TKV_c20100).
2. From the substrate of step 1: CO2 <=> Formate. CO2 + Hydrogen <=> Formate (R12754, EC 1.17.98.5). Catalysed by formate dehydrogenase (hydrogenase) / hydrogen-dependent carbon dioxide reductase: fdhF (TKV_c19990); iron hydrogenase HydA2: hydA2 (TKV_c19960).
3. Formate + Tetrahydrofolate <=> 10-Formyltetrahydrofolate. Tetrahydrofolate + Formate + ATP <=> ADP + Orthophosphate + 10-Formyltetrahydrofolate (R00943, EC 6.3.4.3). Catalysed by formate--tetrahydrofolate ligase: fhs1 (TKV_c19930).
4. 10-Formyltetrahydrofolate <=> 5,10-Methenyltetrahydrofolate. 5,10-Methenyltetrahydrofolate + H2O <=> 10-Formyltetrahydrofolate + H+ (R01655, EC 3.5.4.9). Catalysed by methylenetetrahydrofolate dehydrogenase (NADP+) / methenyltetrahydrofolate cyclohydrolase: folD2 (TKV_c19900).
5. 5,10-Methenyltetrahydrofolate <=> 5,10-Methylenetetrahydrofolate. 5,10-Methylenetetrahydrofolate + NADP+ <=> 5,10-Methenyltetrahydrofolate + NADPH (R01220, EC 1.5.1.5). Catalysed by methylenetetrahydrofolate dehydrogenase (NADP+) / methenyltetrahydrofolate cyclohydrolase: folD2.
6. 5,10-Methylenetetrahydrofolate <=> 5-Methyltetrahydrofolate. 5-Methyltetrahydrofolate + NAD+ <=> 5,10-Methylenetetrahydrofolate + NADH + H+ (R07168, EC 1.5.1.54). Catalysed by methylenetetrahydrofolate reductase (NADH): metF (TKV_c19880).
7. CO + 5-Methyltetrahydrofolate <=> Tetrahydrofolate + Acetyl-CoA. 5-Methyltetrahydrofolate + Co(I) corrinoid protein + H+ <=> Methyl-Co(III) corrinoid protein + Tetrahydrofolate (R02289, EC 2.1.1.258). Catalysed by 5-methyltetrahydrofolate corrinoid/iron sulfur protein methyltransferase: acsE (TKV_c19830). Then: Acetyl-CoA + Co(I) corrinoid protein + H+ <=> CO + Methyl-Co(III) corrinoid protein + CoA (R08433, EC 2.3.1.169). Catalysed by acetyl-CoA synthase: acsB (TKV_c19820). Alternatively: Tetrahydrofolate + Acetyl-CoA <=> 5-Methyltetrahydrofolate + CoA + CO (R10243, EC 2.1.1.258, 2.3.1.169). Catalysed by acetyl-CoA decarbonylase/synthase, CODH/ACS complex subunit delta: acsD (TKV_c19850); acetyl-CoA decarbonylase/synthase, CODH/ACS complex subunit gamma: acsC (TKV_c19840); acetyl-CoA synthase: acsB; 5-methyltetrahydrofolate corrinoid/iron sulfur protein methyltransferase: acsE.

[Pentose phosphate pathway, non-oxidative phase, fructose-6P => ribose-5P (module M00007, complete in this genome)]
1. D-Fructose 6-phosphate + D-Glyceraldehyde 3-phosphate <=> D-Erythrose 4-phosphate + D-Xylulose 5-phosphate (R01067, EC 2.2.1.1). Catalysed by transketolase: TKV_c18830, TKV_c18840.
2. D-Erythrose 4-phosphate + D-Fructose 6-phosphate <=> Sedoheptulose 7-phosphate + D-Glyceraldehyde 3-phosphate. Sedoheptulose 7-phosphate + D-Glyceraldehyde 3-phosphate <=> D-Erythrose 4-phosphate + D-Fructose 6-phosphate (R08575, EC 2.2.1.2). Catalysed by transaldolase: tal (TKV_c17750).
3. Sedoheptulose 7-phosphate + D-Glyceraldehyde 3-phosphate <=> D-Ribose 5-phosphate + D-Xylulose 5-phosphate (R01641, EC 2.2.1.1). Catalysed by transketolase: TKV_c18830, TKV_c18840.
4. D-Xylulose 5-phosphate <=> D-Ribulose 5-phosphate. D-Ribulose 5-phosphate <=> D-Xylulose 5-phosphate (R01529, EC 5.1.3.1). Catalysed by ribulose-phosphate 3-epimerase: rpe (TKV_c14120).
5. D-Ribulose 5-phosphate <=> D-Ribose 5-phosphate. D-Ribose 5-phosphate <=> D-Ribulose 5-phosphate (R01056, EC 5.3.1.6). Catalysed by ribose 5-phosphate isomerase B: TKV_c01530.

[Phosphate acetyltransferase-acetate kinase pathway, acetyl-CoA => acetate (module M00579, complete in this genome)]
1. Acetyl-CoA <=> Acetyl phosphate. Acetyl-CoA + Orthophosphate <=> CoA + Acetyl phosphate (R00230, EC 2.3.1.8). Catalysed by phosphate acetyltransferase: pta (TKV_c13970).
2. Acetyl phosphate <=> Acetate. ATP + Acetate <=> ADP + Acetyl phosphate (R00315, EC 2.7.2.1). Catalysed by acetate kinase: ackA (TKV_c13960).

[Pentose phosphate pathway (Pentose phosphate cycle) (module M00004, partly present)]
1. beta-D-Glucose 6-phosphate <=> D-Glucono-1,5-lactone 6-phosphate. beta-D-Glucose 6-phosphate + NADP+ <=> D-Glucono-1,5-lactone 6-phosphate + NADPH + H+ (R02736, EC 1.1.1.363, 1.1.1.49). Catalysed by glucose-6-phosphate 1-dehydrogenase: zwf (TKV_c10790). Alternatively: beta-D-Glucose 6-phosphate + NAD+ <=> D-Glucono-1,5-lactone 6-phosphate + NADH + H+ (R10907, EC 1.1.1.363). Catalysed by glucose-6-phosphate 1-dehydrogenase: zwf.
2. D-Glucono-1,5-lactone 6-phosphate <=> 6-Phospho-D-gluconate. Reaction R02035. No gene is listed for this step.
3. 6-Phospho-D-gluconate <=> D-Ribulose 5-phosphate. 6-Phospho-D-gluconate + NADP+ <=> D-Ribulose 5-phosphate + CO2 + NADPH + H+ (R01528, EC 1.1.1.44). Catalysed by 6-phosphogluconate dehydrogenase: TKV_c10780. Alternatively: 6-Phospho-D-gluconate + NAD+ <=> D-Ribulose 5-phosphate + CO2 + NADH + H+ (R10221, EC 1.1.1.343). Catalysed by 6-phosphogluconate dehydrogenase: TKV_c10780.
4. D-Ribulose 5-phosphate <=> D-Xylulose 5-phosphate. Reaction R01529 (rpe), as in step 4 of module M00007.
5. From the product of step 3: D-Ribulose 5-phosphate <=> D-Ribose 5-phosphate. Reaction R01056 (TKV_c01530), as in step 5 of module M00007.
6. D-Ribose 5-phosphate + D-Xylulose 5-phosphate <=> Sedoheptulose 7-phosphate + D-Glyceraldehyde 3-phosphate. Reaction R01641 (TKV_c18830, TKV_c18840), as in step 3 of module M00007.
7. Sedoheptulose 7-phosphate + D-Glyceraldehyde 3-phosphate <=> D-Erythrose 4-phosphate + D-Fructose 6-phosphate. Reaction R08575 (tal), as in step 2 of module M00007.
8. D-Erythrose 4-phosphate + D-Xylulose 5-phosphate <=> D-Fructose 6-phosphate + D-Glyceraldehyde 3-phosphate. Reaction R01067 (TKV_c18830, TKV_c18840), as in step 1 of module M00007.
9. D-Fructose 6-phosphate <=> alpha-D-Glucose 6-phosphate. alpha-D-Glucose 6-phosphate <=> D-Fructose 6-phosphate (R13199, EC 5.3.1.9). Catalysed by glucose-6-phosphate isomerase: pgi (TKV_c16780).
10. alpha-D-Glucose 6-phosphate <=> beta-D-Glucose 6-phosphate (R02739, EC 5.3.1.9). Catalysed by glucose-6-phosphate isomerase: pgi.

[Reductive pentose phosphate cycle (Calvin cycle) (module M00165, partly present)]
1. CO2 + D-Ribulose 1,5-bisphosphate <=> 3-Phospho-D-glycerate. Reaction R00024. No gene is listed for this step.
2. 3-Phospho-D-glycerate <=> 3-Phospho-D-glyceroyl phosphate. ATP + 3-Phospho-D-glycerate <=> ADP + 3-Phospho-D-glyceroyl phosphate (R01512, EC 2.7.2.3). Catalysed by phosphoglycerate kinase: pgk (TKV_c16330).
3. 3-Phospho-D-glyceroyl phosphate <=> D-Glyceraldehyde 3-phosphate. D-Glyceraldehyde 3-phosphate + Orthophosphate + NAD+ <=> 3-Phospho-D-glyceroyl phosphate + NADH + H+ (R01061, EC 1.2.1.12). Catalysed by glyceraldehyde 3-phosphate dehydrogenase (phosphorylating): gap (TKV_c16340).
4. D-Glyceraldehyde 3-phosphate <=> Glycerone phosphate (R01015, EC 5.3.1.1). Catalysed by triosephosphate isomerase (TIM): tpiA (TKV_c16320).
5. D-Glyceraldehyde 3-phosphate + Glycerone phosphate <=> D-Fructose 1,6-bisphosphate. D-Fructose 1,6-bisphosphate <=> Glycerone phosphate + D-Glyceraldehyde 3-phosphate (R01068, EC 4.1.2.13). Catalysed by fructose 1,6-bisphosphate aldolase/phosphatase: TKV_c02390; fructose-bisphosphate aldolase, class I: fda (TKV_c04080); fructose-bisphosphate aldolase, class II: fba (TKV_c01430).
6. D-Fructose 1,6-bisphosphate <=> D-Fructose 6-phosphate. D-Fructose 1,6-bisphosphate + H2O <=> D-Fructose 6-phosphate + Orthophosphate (R00762, EC 3.1.3.11). Catalysed by fructose 1,6-bisphosphate aldolase/phosphatase: TKV_c02390.
7. D-Fructose 6-phosphate + D-Glyceraldehyde 3-phosphate <=> D-Erythrose 4-phosphate + D-Xylulose 5-phosphate. Reaction R01067 (TKV_c18830, TKV_c18840), as in step 1 of module M00007.
8. D-Erythrose 4-phosphate + Glycerone phosphate <=> Sedoheptulose 1,7-bisphosphate. Sedoheptulose 1,7-bisphosphate <=> Glycerone phosphate + D-Erythrose 4-phosphate (R01829, EC 4.1.2.13). Catalysed by fructose-bisphosphate aldolase, class I: fda; fructose-bisphosphate aldolase, class II: fba.
9. From the product of step 7: D-Erythrose 4-phosphate + D-Fructose 6-phosphate <=> Sedoheptulose 7-phosphate + D-Glyceraldehyde 3-phosphate. Reaction R08575 (tal), as in step 2 of module M00007.
10. From the product of step 8: Sedoheptulose 1,7-bisphosphate <=> Sedoheptulose 7-phosphate. Reaction R01845. No gene is listed for this step.
11. Sedoheptulose 7-phosphate + D-Glyceraldehyde 3-phosphate <=> D-Ribose 5-phosphate + D-Xylulose 5-phosphate. Reaction R01641 (TKV_c18830, TKV_c18840), as in step 3 of module M00007.
12. D-Ribose 5-phosphate <=> D-Ribulose 5-phosphate. Reaction R01056 (TKV_c01530), as in step 5 of module M00007.
13. From the product of step 11: D-Xylulose 5-phosphate <=> D-Ribulose 5-phosphate. Reaction R01529 (rpe), as in step 4 of module M00007.
14. D-Ribulose 5-phosphate <=> D-Ribulose 1,5-bisphosphate. Reaction R01523. No gene is listed for this step.

[Reductive citrate cycle (Arnon-Buchanan cycle) (module M00173, partly present)]
1. Acetyl-CoA <=> Pyruvate. 2 Reduced ferredoxin + Acetyl-CoA + CO2 + 2 H+ <=> 2 Oxidized ferredoxin + Pyruvate + CoA (R01196, EC 1.2.7.1, 1.2.7.11). Catalysed by 2-oxoglutarate/2-oxoacid ferredoxin oxidoreductase subunit alpha: TKV_c19280; 2-oxoglutarate/2-oxoacid ferredoxin oxidoreductase subunit beta: TKV_c19270; pyruvate-ferredoxin/flavodoxin oxidoreductase: nifJ1 (TKV_c04340), nifJ2 (TKV_c21450). Alternatively: Pyruvate + CoA + Oxidized flavodoxin <=> Acetyl-CoA + CO2 + Reduced flavodoxin (R10866, EC 1.2.8.1). Catalysed by pyruvate-ferredoxin/flavodoxin oxidoreductase: nifJ1, nifJ2.
2. Pyruvate <=> Phosphoenolpyruvate. ATP + Pyruvate + H2O <=> AMP + Phosphoenolpyruvate + Orthophosphate (R00199, EC 2.7.9.2). Catalysed by pyruvate, water dikinase: ppsA (TKV_c10530). Alternatively: ATP + Pyruvate + Orthophosphate <=> AMP + Phosphoenolpyruvate + Diphosphate (R00206, EC 2.7.9.1). Catalysed by pyruvate, orthophosphate dikinase: ppdK (TKV_c10160).
3. Phosphoenolpyruvate <=> Oxaloacetate. Reaction R00345. No gene is listed for this step.
- Alternative to steps 2-3: Pyruvate <=> Oxaloacetate. ATP + Pyruvate + HCO3- <=> ADP + Orthophosphate + Oxaloacetate (R00344, EC 6.4.1.1). Catalysed by pyruvate carboxylase: pyc (TKV_c00110).
4. Oxaloacetate <=> (S)-Malate. Reaction R00342. No gene is listed for this step.
5. (S)-Malate <=> Fumarate. (S)-Malate <=> Fumarate + H2O (R01082, EC 4.2.1.2). Catalysed by fumarate hydratase subunit alpha: TKV_c00770; fumarate hydratase subunit beta: fumA (TKV_c00780).
6. Fumarate <=> Succinate. Reaction R02164 or R00402. No gene is listed for this step.
7. Succinate <=> Succinyl-CoA. Reaction R00405. No gene is listed for this step.
8. Succinyl-CoA <=> 2-Oxoglutarate. 2 Reduced ferredoxin + Succinyl-CoA + CO2 + 2 H+ <=> 2 Oxidized ferredoxin + 2-Oxoglutarate + CoA (R01197, EC 1.2.7.11, 1.2.7.3). Catalysed by 2-oxoglutarate/2-oxoacid ferredoxin oxidoreductase subunit alpha: TKV_c19280; 2-oxoglutarate/2-oxoacid ferredoxin oxidoreductase subunit beta: TKV_c19270; 2-oxoglutarate ferredoxin oxidoreductase subunit delta: TKV_c19290; 2-oxoglutarate ferredoxin oxidoreductase subunit gamma: TKV_c19260.
9. 2-Oxoglutarate <=> Isocitrate. Isocitrate + NADP+ <=> 2-Oxoglutarate + CO2 + NADPH + H+ (R00267, EC 1.1.1.42). Catalysed by isocitrate dehydrogenase: icd (TKV_c03450).
10. Isocitrate <=> cis-Aconitate. Isocitrate <=> cis-Aconitate + H2O (R01900, EC 4.2.1.3). Catalysed by aconitate hydratase: leuC2 (TKV_c04540).
11. cis-Aconitate <=> Citrate. Citrate <=> cis-Aconitate + H2O (R01325, EC 4.2.1.3). Catalysed by aconitate hydratase: leuC2.
12. Citrate <=> (3S)-Citryl-CoA. Reaction R01322. No gene is listed for this step.
13. (3S)-Citryl-CoA <=> Oxaloacetate + Acetyl-CoA. Reaction R00354. No gene is listed for this step.

[Further reactions]
- Propanoyl-CoA <=> (S)-Methylmalonyl-CoA. ATP + Propanoyl-CoA + HCO3- <=> ADP + Orthophosphate + (S)-Methylmalonyl-CoA (R01859, EC 6.4.1.3). Catalysed by propionyl-CoA carboxylase alpha subunit: pycA (TKV_c00120).
- (R)-Methylmalonyl-CoA <=> Succinyl-CoA (R00833, EC 5.4.99.2). Catalysed by methylmalonyl-CoA mutase, C-terminal domain: TKV_c21280.
- Isocitrate <=> Oxalosuccinate. Isocitrate + NADP+ <=> Oxalosuccinate + NADPH + H+ (R01899, EC 1.1.1.42). Catalysed by isocitrate dehydrogenase: icd.
- Oxalosuccinate <=> 2-Oxoglutarate. Oxalosuccinate <=> 2-Oxoglutarate + CO2 (R00268, EC 1.1.1.42). Catalysed by isocitrate dehydrogenase: icd.
- 2-Oxoglutarate <=> L-Glutamate. L-Glutamate + NADP+ + H2O <=> 2-Oxoglutarate + Ammonia + NADPH + H+ (R00248, EC 1.4.1.13). Catalysed by glutamate synthase (NADPH) small chain: TKV_c07660, nfnB (TKV_c22280).
- Glycine <=> L-Serine. 5,10-Methylenetetrahydrofolate + Glycine + H2O <=> Tetrahydrofolate + L-Serine (R00945, EC 2.1.2.1). Catalysed by glycine hydroxymethyltransferase: glyA (TKV_c18380).
- Hydroxypyruvate <=> D-Glycerate. D-Glycerate + NAD+ <=> Hydroxypyruvate + NADH + H+ (R01388, EC 1.1.1.26). Catalysed by glyoxylate reductase: gyaR (TKV_c17780).
- 2-Phospho-D-glycerate <=> Phosphoenolpyruvate. 2-Phospho-D-glycerate <=> Phosphoenolpyruvate + H2O (R00658, EC 4.2.1.11). Catalysed by enolase 1/2/3: eno (TKV_c16300).
- CO2 <=> Formylmethanofuran. Formylmethanofuran + 2 Oxidized ferredoxin + H2O <=> Methanofuran + 2 Reduced ferredoxin + CO2 + 2 H+ (R03015, EC 1.2.7.12). Catalysed by formylmethanofuran dehydrogenase subunit E: TKV_c17410.
- Acetyl-CoA <=> 5-Methyl-5,6,7,8-tetrahydromethanopterin. Acetyl-CoA + 5,6,7,8-Tetrahydromethanopterin <=> CoA + 5-Methyl-5,6,7,8-tetrahydromethanopterin + CO (R09096). Catalysed by acetyl-CoA decarbonylase/synthase, CODH/ACS complex subunit delta: acsD; acetyl-CoA decarbonylase/synthase, CODH/ACS complex subunit gamma: acsC.
- Cadaverine <=> 5-Aminopentanal. Cadaverine + 2-Oxoglutarate <=> 5-Aminopentanal + L-Glutamate (R12214, EC 2.6.1.82). Catalysed by putrescine aminotransferase: patA (TKV_c21020).
- (2R)-O-Phospho-3-sulfolactate <=> (2R)-3-Sulfolactate. (2R)-O-Phospho-3-sulfolactate + H2O <=> (2R)-3-Sulfolactate + Orthophosphate (R05789, EC 3.1.3.71). Catalysed by 2-phosphosulfolactate phosphatase: comB (TKV_c18010).
- L-Aspartate <=> 4-Phospho-L-aspartate. ATP + L-Aspartate <=> ADP + 4-Phospho-L-aspartate (R00480, EC 2.7.2.4). Catalysed by aspartate kinase: dapG (TKV_c12990).
- 4-Phospho-L-aspartate <=> L-Aspartate 4-semialdehyde. L-Aspartate 4-semialdehyde + Orthophosphate + NADP+ <=> 4-Phospho-L-aspartate + NADPH + H+ (R02291, EC 1.2.1.11). Catalysed by aspartate-semialdehyde dehydrogenase: asd (TKV_c08580).
- D-Fructose 6-phosphate <=> D-Fructose 1,6-bisphosphate. ATP + D-Fructose 6-phosphate <=> ADP + D-Fructose 1,6-bisphosphate (R00756, EC 2.7.1.11). Catalysed by 6-phosphofructokinase 1: pfkA (TKV_c16900); ATP-dependent phosphofructokinase / diphosphate-dependent phosphofructokinase: pfp (TKV_c18810).
- Sulfite <=> Hydrogen sulfide. Hydrogen sulfide + 3 NADP+ + 3 H2O <=> Sulfite + 3 NADPH + 3 H+ (R00858, EC 1.8.1.2). Catalysed by anaerobic sulfite reductase subunit C: asrC (TKV_c02980); anaerobic sulfite reductase subunit A: asrA (TKV_c02960); anaerobic sulfite reductase subunit B: asrB (TKV_c02970).
- CO <=> Acetyl-CoA. Acetyl-CoA + Tetrahydrosarcinapterin <=> CoA + 5-Methyl-H4SPT + CO (R10219). Catalysed by acetyl-CoA decarbonylase/synthase, CODH/ACS complex subunit delta: acsD; acetyl-CoA decarbonylase/synthase, CODH/ACS complex subunit gamma: acsC.
- Glycolate <=> Glyoxylate. Glycolate + NAD+ <=> Glyoxylate + NADH + H+ (R00717, EC 1.1.1.26). Catalysed by glyoxylate reductase: gyaR.
- Pyruvate <=> Phosphoenolpyruvate. ATP + Pyruvate <=> ADP + Phosphoenolpyruvate (R00200, EC 2.7.1.40). Catalysed by pyruvate kinase: pyk (TKV_c16890).
- Pyruvate <=> Acetyl-CoA. Pyruvate + CoA + NAD+ <=> Acetyl-CoA + CO2 + NADH + H+ (R00209, EC 1.2.1.104). Catalysed by dihydrolipoyl dehydrogenase: lpdA1 (TKV_c00900), pdhD (TKV_c15680), lpdA2 (TKV_c19870).
- L-Glutamate <=> L-Glutamine. 2 L-Glutamate + NADP+ <=> L-Glutamine + 2-Oxoglutarate + NADPH + H+ (R00114, EC 1.4.1.13). Catalysed by glutamate synthase (NADPH) small chain: TKV_c07660, nfnB.
- 2-Oxoglutarate <=> Succinyl-CoA. 2-Oxoglutarate + CoA + NAD+ <=> Succinyl-CoA + CO2 + NADH + H+ (R08549, EC 1.2.1.105). Catalysed by dihydrolipoyl dehydrogenase: lpdA1, pdhD, lpdA2.
- L-Glutamate <=> L-Glutamyl-tRNA(Glu). tRNA(Glu) + L-Glutamate + ATP <=> L-Glutamyl-tRNA(Glu) + Diphosphate + AMP (R05578, EC 6.1.1.17). Catalysed by glutamyl-tRNA synthetase: gltX2 (TKV_c09590).
- L-Glutamyl-tRNA(Glu) <=> (S)-4-Amino-5-oxopentanoate. L-Glutamyl-tRNA(Glu) + NADPH + H+ <=> (S)-4-Amino-5-oxopentanoate + tRNA(Glu) + NADP+ (R04109, EC 1.2.1.70). Catalysed by glutamyl-tRNA reductase: hemA (TKV_c03300).
- (S)-4-Amino-5-oxopentanoate <=> 5-Aminolevulinate. 5-Aminolevulinate <=> (S)-4-Amino-5-oxopentanoate (R02272, EC 5.4.3.8). Catalysed by glutamate-1-semialdehyde 2,1-aminomutase: hemL (TKV_c03370).
- 5-Aminolevulinate <=> Porphobilinogen. 2 5-Aminolevulinate <=> Porphobilinogen + 2 H2O (R00036, EC 4.2.1.24). Catalysed by porphobilinogen synthase: hemB (TKV_c03330).
- Porphobilinogen <=> Hydroxymethylbilane. 4 Porphobilinogen + H2O <=> Hydroxymethylbilane + 4 Ammonia (R00084, EC 2.5.1.61). Catalysed by hydroxymethylbilane synthase: hemC (TKV_c03310).
- Hydroxymethylbilane <=> Uroporphyrinogen III. Hydroxymethylbilane <=> Uroporphyrinogen III + H2O (R03165, EC 4.2.1.75). Catalysed by uroporphyrinogen III methyltransferase / synthase: hemD (TKV_c03320).
- Uroporphyrinogen III <=> Precorrin 2. 2 S-Adenosyl-L-methionine + Uroporphyrinogen III <=> 2 S-Adenosyl-L-homocysteine + Precorrin 2 (R03194, EC 2.1.1.107). Catalysed by uroporphyrinogen III methyltransferase / synthase: hemD.
- 3-Phospho-D-glycerate <=> 3-Phosphonooxypyruvate. 3-Phospho-D-glycerate + NAD+ <=> 3-Phosphonooxypyruvate + NADH + H+ (R01513, EC 1.1.1.95). Catalysed by D-3-phosphoglycerate dehydrogenase / 2-oxoglutarate reductase: serA (TKV_c23340).
- Glycerone phosphate <=> Methylglyoxal. Glycerone phosphate <=> Methylglyoxal + Orthophosphate (R01016, EC 4.2.3.3). Catalysed by methylglyoxal synthase: mgsA (TKV_c09170).
- D-Fructose 6-phosphate <=> D-Fructose 1,6-bisphosphate. Diphosphate + D-Fructose 6-phosphate <=> Orthophosphate + D-Fructose 1,6-bisphosphate (R00764, EC 2.7.1.90). Catalysed by ATP-dependent phosphofructokinase / diphosphate-dependent phosphofructokinase: pfp.
- D-Ribose 5-phosphate <=> 5-Phospho-alpha-D-ribose 1-diphosphate. ATP + D-Ribose 5-phosphate <=> AMP + 5-Phospho-alpha-D-ribose 1-diphosphate (R01049, EC 2.7.6.1). Catalysed by ribose-phosphate pyrophosphokinase: prs (TKV_c23040).
- Glutaconyl-1-CoA <=> Crotonoyl-CoA. Glutaconyl-1-CoA <=> Crotonoyl-CoA + CO2 (R03028, EC 1.3.8.6, 7.2.4.5). Catalysed by carboxybiotin decarboxylase: gcdB (TKV_c02030); glutaconyl-CoA/methylmalonyl-CoA decarboxylase subunit gamma: TKV_c21250; glutaconyl-CoA/methylmalonyl-CoA decarboxylase subunit delta: TKV_c21260.
- L-Serine <=> O-Acetyl-L-serine. L-Serine + Acetyl-CoA <=> O-Acetyl-L-serine + CoA (R00586, EC 2.3.1.30). Catalysed by serine O-acetyltransferase: cysE (TKV_c20790).
- Hydrogen sulfide + O-Acetyl-L-serine <=> Acetate + L-Cysteine. O-Acetyl-L-serine + Hydrogen sulfide <=> L-Cysteine + Acetate (R00897, EC 2.5.1.47). Catalysed by cysteine synthase: cysK (TKV_c11240).
- L-Serine <=> 5,10-Methylenetetrahydromethanopterin. L-Serine + 5,6,7,8-Tetrahydromethanopterin <=> 5,10-Methylenetetrahydromethanopterin + Glycine + H2O (R09099, EC 2.1.2.1). Catalysed by glycine hydroxymethyltransferase: glyA.
- 2-Phospho-D-glycerate <=> 3-Phospho-D-glycerate (R01518, EC 5.4.2.12). Catalysed by 2,3-bisphosphoglycerate-independent phosphoglycerate mutase: gpmI (TKV_c16310).
- alpha-D-Glucose 6-phosphate <=> beta-D-Fructose 6-phosphate (R02740, EC 5.3.1.9). Catalysed by glucose-6-phosphate isomerase: pgi.
- Formylmethanofuran <=> Formate. Formylmethanofuran + H2O <=> Formate + Methanofuran (R08060, EC 1.2.7.12). Catalysed by formylmethanofuran dehydrogenase subunit E: TKV_c17410.
- L-Aspartate 4-semialdehyde <=> (2S,4S)-4-Hydroxy-2,3,4,5-tetrahydrodipicolinate. L-Aspartate 4-semialdehyde + Pyruvate <=> (2S,4S)-4-Hydroxy-2,3,4,5-tetrahydrodipicolinate + H2O (R10147, EC 4.3.3.7). Catalysed by 4-hydroxy-tetrahydrodipicolinate synthase: dapA (TKV_c08570).
- Ammonia <=> L-Glutamine. ATP + L-Glutamate + Ammonia <=> ADP + Orthophosphate + L-Glutamine (R00253, EC 6.3.1.2). Catalysed by glutamine synthetase: glnA1 (TKV_c08620), glnA2 (TKV_c24160).
- 3'-Phosphoadenylyl sulfate <=> Adenylyl sulfate. 3'-Phosphoadenylyl sulfate + H2O <=> Adenylyl sulfate + Orthophosphate (R00508, EC 3.1.3.7). Catalysed by bifunctional oligoribonuclease and PAP phosphatase NrnA: nrnA (TKV_c13080).
- Hydrogen sulfide <=> Sulfite. Sulfite + 3 NADH + 3 H+ <=> Hydrogen sulfide + 3 NAD+ + 3 H2O (R10146). Catalysed by anaerobic sulfite reductase subunit C: asrC; anaerobic sulfite reductase subunit A: asrA; anaerobic sulfite reductase subunit B: asrB.
- Carbamoyl phosphate <=> Ammonia + CO2. ATP + Ammonia + HCO3- <=> ADP + Carbamoyl phosphate + H2O (R00150, EC 2.7.2.2). Catalysed by carbamate kinase: cpkA (TKV_c05320).
- D-Glucose 1-phosphate <=> UDP-glucose. UTP + D-Glucose 1-phosphate <=> Diphosphate + UDP-glucose (R00289, EC 2.7.7.9). Catalysed by UTP--glucose-1-phosphate uridylyltransferase: gtaB (TKV_c07180).
- O-Phospho-L-serine <=> L-Serine. O-Phospho-L-serine + H2O <=> L-Serine + Orthophosphate (R00582, EC 3.1.3.3). Catalysed by phosphoserine phosphatase: pspA (TKV_c12640).
- D-Fructose 1-phosphate <=> Glycerone phosphate. D-Fructose 1-phosphate <=> Glycerone phosphate + D-Glyceraldehyde (R02568, EC 4.1.2.13). Catalysed by fructose 1,6-bisphosphate aldolase/phosphatase: TKV_c02390; fructose-bisphosphate aldolase, class I: fda; fructose-bisphosphate aldolase, class II: fba.
- beta-D-Glucose <=> beta-D-Glucose 6-phosphate. ATP + beta-D-Glucose <=> ADP + beta-D-Glucose 6-phosphate (R01600, EC 2.7.1.2). Catalysed by glucokinase: glcK1 (TKV_c00920), glcK2 (TKV_c17910).
- alpha-D-Glucose <=> alpha-D-Glucose 6-phosphate. ATP + alpha-D-Glucose <=> ADP + alpha-D-Glucose 6-phosphate (R01786, EC 2.7.1.2). Catalysed by glucokinase: glcK1, glcK2.
- D-Glucose 1-phosphate <=> alpha-D-Glucose 6-phosphate (R00959, EC 5.4.2.2). Catalysed by phosphomannomutase / phosphoglucomutase: algC (TKV_c07170).
- Benzoyl phosphate <=> Benzoate. Benzoyl phosphate + H2O <=> Benzoate + Orthophosphate (R01421, EC 3.6.1.7). Catalysed by acylphosphatase: acyP (TKV_c16370).
- L-Homoserine <=> O-Phospho-L-homoserine. ATP + L-Homoserine <=> ADP + O-Phospho-L-homoserine (R01771, EC 2.7.1.39). Catalysed by homoserine kinase: thrB (TKV_c23390).
- O-Phospho-L-homoserine <=> L-Threonine. O-Phospho-L-homoserine + H2O <=> L-Threonine + Orthophosphate (R01466, EC 4.2.3.1). Catalysed by threonine synthase: thrC (TKV_c23400).
- L-Threonine <=> Glycine. L-Threonine <=> Glycine + Acetaldehyde (R00751, EC 4.1.2.48). Catalysed by threonine aldolase: ltaA (TKV_c02190).
- L-Homoserine <=> L-Aspartate 4-semialdehyde. L-Homoserine + NAD+ <=> L-Aspartate 4-semialdehyde + NADH + H+ (R01773, EC 1.1.1.3). Catalysed by homoserine dehydrogenase: hom1 (TKV_c18640), hom2 (TKV_c23410).
- L-Homoserine <=> L-Aspartate 4-semialdehyde. L-Homoserine + NADP+ <=> L-Aspartate 4-semialdehyde + NADPH + H+ (R01775, EC 1.1.1.3). Catalysed by homoserine dehydrogenase: hom1, hom2.
- L-Homoserine <=> O-Succinyl-L-homoserine. Succinyl-CoA + L-Homoserine <=> CoA + O-Succinyl-L-homoserine (R01777, EC 2.3.1.46). Catalysed by homoserine O-acetyltransferase/O-succinyltransferase: metX (TKV_c18620).
- (S)-Lactate <=> Pyruvate. (S)-Lactate + NAD+ <=> Pyruvate + NADH + H+ (R00703, EC 1.1.1.27). Catalysed by L-lactate dehydrogenase: ldh1 (TKV_c02310).
- N-Succinyl-LL-2,6-diaminoheptanedioate <=> LL-2,6-Diaminoheptanedioate. N-Succinyl-LL-2,6-diaminoheptanedioate + H2O <=> Succinate + LL-2,6-Diaminoheptanedioate (R02734, EC 3.5.1.18). Catalysed by succinyl-diaminopimelate desuccinylase: TKV_c16160.
- LL-2,6-Diaminoheptanedioate <=> meso-2,6-Diaminoheptanedioate (R02735, EC 5.1.1.7). Catalysed by diaminopimelate epimerase: dapF (TKV_c14270).
- meso-2,6-Diaminoheptanedioate <=> L-Lysine. meso-2,6-Diaminoheptanedioate <=> L-Lysine + CO2 (R00451, EC 4.1.1.20). Catalysed by diaminopimelate decarboxylase: lysA (TKV_c18100).
- D-Fructose <=> D-Fructose 1-phosphate. Protein N(pi)-phospho-L-histidine + D-Fructose <=> Protein histidine + D-Fructose 1-phosphate (R03232, EC 2.7.1.202). Catalysed by fructose PTS system EIIA component: manP (TKV_c06180); fructose PTS system EIIBC or EIIC component: fruA1 (TKV_c23130).
- D-Allose 6-phosphate <=> D-Allulose 6-phosphate (R09030, EC 5.3.1.6). Catalysed by ribose 5-phosphate isomerase B: TKV_c01530.
- 2,3,4,5-Tetrahydrodipicolinate <=> (2S,4S)-4-Hydroxy-2,3,4,5-tetrahydrodipicolinate. 2,3,4,5-Tetrahydrodipicolinate + NAD+ + H2O <=> (2S,4S)-4-Hydroxy-2,3,4,5-tetrahydrodipicolinate + NADH + H+ (R04198, EC 1.17.1.8). Catalysed by 4-hydroxy-tetrahydrodipicolinate reductase: dapB (TKV_c08560).
- 2,3,4,5-Tetrahydrodipicolinate <=> (2S,4S)-4-Hydroxy-2,3,4,5-tetrahydrodipicolinate. 2,3,4,5-Tetrahydrodipicolinate + NADP+ + H2O <=> (2S,4S)-4-Hydroxy-2,3,4,5-tetrahydrodipicolinate + NADPH + H+ (R04199, EC 1.17.1.8). Catalysed by 4-hydroxy-tetrahydrodipicolinate reductase: dapB.
- N-Succinyl-LL-2,6-diaminoheptanedioate <=> N-Succinyl-2-L-amino-6-oxoheptanedioate. N-Succinyl-LL-2,6-diaminoheptanedioate + 2-Oxoglutarate <=> N-Succinyl-2-L-amino-6-oxoheptanedioate + L-Glutamate (R04475, EC 2.6.1.17). Catalysed by acetylornithine/N-succinyldiaminopimelate aminotransferase: argD (TKV_c22210).
- 2,4-Diamino-6-nitrotoluene <=> 2,4-Diamino-6-hydroxylaminotoluene (R08034, EC 1.2.7.4). Catalysed by anaerobic carbon-monoxide dehydrogenase iron sulfur subunit: cooF; anaerobic carbon-monoxide dehydrogenase catalytic subunit: cooS, acsA.

[Modules complete in this genome]
- Reductive acetyl-CoA pathway (Wood-Ljungdahl pathway) (M00377)
- Pentose phosphate pathway, non-oxidative phase, fructose-6P => ribose-5P (M00007)
- Phosphate acetyltransferase-acetate kinase pathway, acetyl-CoA => acetate (M00579)
